1114 (emmaatlls/git_repository_emma): Phosphate and sulfur
Organism: an organism or community that the file does not name
7 reactions and 1 gene.
The model file names no subsystems; reactions are grouped by the subsystem or pathway that their identifiers have in BiGG, VMH, KEGG or MetaCyc, so a group may be only a fragment of its pathway.

- Ethanesulfonate + Flavin mononucleotide reduced C17H21N4O9P + O2 → Acetaldehyde + FMN C17H19N4O9P + H2O + H+ + Sulfite in the cytosol. FMN dependent monooxygenase  ethanesulfonate, encoded by OCMEHE_00384.
- Butanesulfonate + Flavin mononucleotide reduced C17H21N4O9P + O2 → Butanal + FMN C17H19N4O9P + H2O + H+ + Sulfite in the cytosol. FMN dependent monooxygenase  butanesulfonate, encoded by OCMEHE_00384.
- Flavin mononucleotide reduced C17H21N4O9P + Hexanesulfonate + O2 → FMN C17H19N4O9P + H2O + H+ + Hexanal + Sulfite in the cytosol. FMN dependent monooxygenase  hexanesulfonate, encoded by OCMEHE_00384.
- Flavin mononucleotide reduced C17H21N4O9P + O2 + Taurine → Aminoacetaldehyde C2H5NO + FMN C17H19N4O9P + H2O + H+ + Sulfite in the cytosol. FMN dependent monooxygenase  taurine, encoded by OCMEHE_00384.
- Flavin mononucleotide reduced C17H21N4O9P + O2 + Sulfoacetate → FMN C17H19N4O9P + Glyoxylate + H2O + H+ + Sulfite in the cytosol. FMN dependent monooxygenase  sulfoacetate, encoded by OCMEHE_00384.
- Flavin mononucleotide reduced C17H21N4O9P + Isethionate + O2 → FMN C17H19N4O9P + Glycolaldehyde + H2O + H+ + Sulfite in the cytosol. FMN dependent monooxygenase  isethionate, encoded by OCMEHE_00384.
- Flavin mononucleotide reduced C17H21N4O9P + Methanesulfonate + O2 → Formaldehyde + FMN C17H19N4O9P + H2O + H+ + Sulfite in the cytosol. FmnRD dependent monooxygenase  methanesulfonate, encoded by OCMEHE_00384.